Roseibacterium-elongatum (paromita98/RECONSTRUCTION-OF-GENOME-SCALE-METABOLIC-MODEL): NAD phosphorylation and dephosphorylation
Organism: Roseicyclus elongatus
13 reactions and 3 genes.

1. ATP:NAD+ 2'-phosphotransferase (rxn00077_c0), EC 2.7.1.23
   ATP + NAD -> H+ + ADP + NADP  (cytosol)
   Genes: NZ_CP004372_1_3521436_3520855
   KEGG R00104; MetaNetX MNXR101882

2. Glycerone phosphate phosphohydrolase (alkaline optimum) (rxn00743_c0), EC 3.1.3.2
   H2O + Glycerone-phosphate -> Phosphate + Glycerone  (cytosol)
   KEGG R01010; MetaNetX MNXR95764

3. thiamin monophosphate phosphohydrolase (rxn01539_c0), EC 3.1.3.2
   H2O + Thiamine phosphate -> Phosphate + Thiamin  (cytosol)
   KEGG R02135; MetaNetX MNXR104823

4. 4-Nitrophenyl phosphate phosphohydrolase (rxn02166_c0), EC 3.1.3.2
   H2O + 4-Nitrophenyl phosphate -> Phosphate + PNP  (cytosol)
   KEGG R03024; MetaNetX MNXR107896

5. 2-Amino-4-hydroxy-6-(erythro-1,2,3-trihydroxypropyl) dihydropteridine triphosphate phosphohydrolase (alkaline optimum) (rxn03167_c0), EC 3.1.3.2, 3.1.3.1
   3 H2O + 7,8-Dihydroneopterin 3'-triphosphate -> 3 Phosphate + 2 H+ + Dihydroneopterin  (cytosol)
   MetaNetX MNXR95665

6. NAD(P) transhydrogenase (periplasm) (rxn09295_c0), EC 7.1.1.1, 1.6.1.5
   NADH [cytosol] + NADP [cytosol] + 2 H+ [extracellular space] -> 2 H+ [cytosol] + NAD [cytosol] + NADPH [cytosol]
   Genes: NZ_CP004372_1_1955888_1957462 and NZ_CP004372_1_1957485_1958987

7. NAD kinase (GTP) (rxn10056_c0), EC 2.7.1.23
   NAD + GTP -> H+ + NADP + GDP  (cytosol)
   Genes: NZ_CP004372_1_3521436_3520855

8. NAD kinase (dATP) (rxn10057_c0), EC 2.7.1.23
   NAD + dATP -> H+ + NADP + dADP  (cytosol)
   Genes: NZ_CP004372_1_3521436_3520855

9. NAD kinase (dGTP) (rxn10058_c0), EC 2.7.1.23
   NAD + dGTP -> H+ + NADP + dGDP  (cytosol)
   Genes: NZ_CP004372_1_3521436_3520855

10. NAD kinase (dCTP) (rxn10059_c0), EC 2.7.1.23
   NAD + dCTP -> H+ + NADP + dCDP  (cytosol)
   Genes: NZ_CP004372_1_3521436_3520855

11. NAD kinase (dTTP) (rxn10060_c0), EC 2.7.1.23
   NAD + TTP -> H+ + NADP + dTDP  (cytosol)
   Genes: NZ_CP004372_1_3521436_3520855

12. alkaline phosphatase (rxn25123_c0), EC 3.1.3.2, 3.1.3.1
   H2O + ethylphosphate -> Phosphate + Ethanol  (cytosol)

13. TRANS-RXN0-277.cp (rxn27378_c0), EC 7.1.1.1, 1.6.1.5
   NADH [cytosol] + NADP [cytosol] + H+ [extracellular space] -> H+ [cytosol] + NAD [cytosol] + NADPH [cytosol]
   Genes: NZ_CP004372_1_1955888_1957462 and NZ_CP004372_1_1957485_1958987

Genes: NZ_CP004372_1_3521436_3520855, NZ_CP004372_1_1955888_1957462, NZ_CP004372_1_1957485_1958987